One subsystem of Model Exported from COBRA Toolbox (emilpaulitz/PCM), a genome-scale metabolic model of Arabidopsis thaliana: 13 reactions and 6 genes.

reaction | equation | compartment | EC | gene rule | PMID
GTP 7,8-8,9-dihydrolase (diphosphate-forming) | 4 H2O, water + Guanosine triphosphate <=> 2 Orthophosphate + Formate + H+, proton + 2,5-Diamino-6-(5-phospho-D-ribosylamino)pyrimidin-4(3H)-one | chloroplast | 3.5.4.25 | LOC119984607 | -
5-amino-6-(5-phospho-D-ribitylamino)uracil phosphohydrolase | H2O, water + 5-Amino-6-(5'-phospho-D-ribitylamino)uracil <=> Orthophosphate + 2 H+, proton + 5-Amino-6-(1-D-ribitylamino)uracil | chloroplast | 3.1.3.104 | LOC119992028 or LOC120001036 | -
D-ribulose 5-phosphate formate-lyase (L-3,4-dihydroxybutan-2-one 4-phosphate-forming) | H+, proton + Ribulose 5-phosphate => Formate + L-3,4-Dihydroxybutan-2-one 4-phosphate | chloroplast | 4.1.99.12 | - | -
lumazine synthase; 2.5.1.78 | 5-Amino-6-(1-D-ribitylamino)uracil + L-3,4-Dihydroxybutan-2-one 4-phosphate <=> 2 H2O, water + Orthophosphate + 2 H+, proton + 6,7-Dimethyl-8-(D-ribityl)lumazine | chloroplast | 2.5.1.78 | LOC119980443 | -
diaminohydroxyphosphoribosylaminopyrimidine deaminase; 3.5.4.26 | H2O, water + H+, proton + 2,5-Diamino-6-(5-phospho-D-ribosylamino)pyrimidin-4(3H)-one => Ammonia + 5-Amino-6-(5'-phosphoribosylamino)uracil | chloroplast | 3.5.4.26 | - | -
aminodioxyphosphoribosylaminopyrimidine reductase; 1.1.1.193 | NADPH + H+, proton + 5-Amino-6-(5'-phosphoribosylamino)uracil => NADP+ + 5-Amino-6-(5'-phospho-D-ribitylamino)uracil | chloroplast | 1.1.1.193 | - | -
FMN phosphatase; 3.1.3.102 | H2O, water + FMN; Riboflavin-5-phosphate => Orthophosphate + 2 H+, proton + Riboflavin | chloroplast | 3.1.3.102 | LOC119984171 | -
riboflavin kinase; 2.7.1.26 | Adenosine 5-triphosphate + H+, proton + Riboflavin => Adenosine 5-diphosphate + FMN; Riboflavin-5-phosphate | chloroplast | 2.7.1.26 | - | -
FAD synthase; 2.7.7.2 | Adenosine 5-triphosphate + H+, proton + FMN; Riboflavin-5-phosphate => Diphosphate, Pyrophosphate + FAD; Flavin adenine dinucleotide | chloroplast | 2.7.7.2 | - | -
FAD nucleotidohydrolase; 3.6.1.18 | H2O, water + FAD; Flavin adenine dinucleotide => Adenosine 5-monophosphate + 2 H+, proton + FMN; Riboflavin-5-phosphate | chloroplast | 3.6.1.18 | LOC120012786 | -
FADH2:NADP+ oxidoreductase | NADPH + H+, proton + FAD; Flavin adenine dinucleotide <=> NADP+ + FADH2 | chloroplast | 1.5.1.30, 1.5.1.45 | unknown gene | -
riboflavin transporter | Riboflavin [chloroplast] => Riboflavin [cytosol] | several | - | - | -
riboflavin synthase; 2.5.1.9 | 2 6,7-Dimethyl-8-(D-ribityl)lumazine => 5-Amino-6-(1-D-ribitylamino)uracil + Riboflavin | chloroplast | 2.5.1.9 | - | -

Genes: LOC119984607, LOC119992028, LOC120001036, LOC119980443, LOC119984171, LOC120012786

Subsystem: Riboflavin metabolism